Amino acid metabolism: Valine, Leucine and Isoleucine biosynthesis in an organism or community that the file does not name
Subsystem of SRR9219826.asm1 (Gibbons-Lab/2021_microbiome_course_data), a genome-scale metabolic model of an organism or community that the file does not name. It holds 3 reactions and 3 genes.
The model file names no subsystems; reactions are grouped by the subsystem or pathway that their identifiers have in BiGG, VMH, KEGG or MetaCyc, so a group may be only a fragment of its pathway.

reaction | equation | compartment | EC | gene rule | PMID
Acetolactate synthase (step 2) | 2-(alpha-Hydroxyethyl)thiamine diphosphate + Pyruvate -> (S)-2-Acetolactate + Thiamine diphosphate | cytosol | - | k141_55_62 or k141_55_63 | -
Ketol-acid reductoisomerase | (S)-2-Aceto-2-hydroxybutanoate -> (R)-3-Hydroxy-3-methyl-2-oxopentanoate | cytosol | - | k141_48_92 | -
Ketol-acid reductoisomerase, (R)-2,3-Dihydroxy-3-methylpentanoate forming | (R)-3-Hydroxy-3-methyl-2-oxopentanoate + H+ + Nicotinamide adenine dinucleotide phosphate - reduced -> (R)-2,3-Dihydroxy-3-methylpentanoate + Nicotinamide adenine dinucleotide phosphate | cytosol | - | k141_48_92 | -